One subsystem of 521393.3 (emmamglass/ProbioticsAndWomensHealth), a genome-scale metabolic model of Actinomyces timonensis DSM 23838: 3 reactions and 5 genes.
The model file names no subsystems; reactions are grouped by the subsystem or pathway that their identifiers have in BiGG, VMH, KEGG or MetaCyc, so a group may be only a fragment of its pathway.
Gene identifiers with a prefix, such as ndk:I601_2734, appear to be sequence matches in KEGG and can belong to other species.

1. UDP-N-acetylmuramate:L-alanine ligase (ADP-forming), EC 6.3.2.8
   ATP + L-Alanine + UDP-MurNAc → ADP + Phosphate + H+ + UDP-N-acetylmuramoyl-L-alanine  (cytosol)
   Genes: ndk:I601_2734 or actp:B6G06_05660 or jme:EEW87_009060

2. UDP-N-acetylmuramoyl-L-alanine:D-glutamate ligase(ADP-forming), EC 6.3.2.9
   UDP-N-acetylmuramoyl-L-alanine + D-Glutamate + ATP → UDP-N-acetylmuramoyl-L-alanyl-D-glutamate + Phosphate + ADP + H+  (cytosol)
   Genes: actc:CHIBA101_0981

3. Glutamate Racemase, EC 5.1.1.3
   L-Glutamate ⇌ D-Glutamate  (cytosol)
   Genes: actc:CHIBA101_1654

Subsystem: D-Glutamine and D-glutamate metabolism